Tyrosine metabolism - Salmonella enterica subsp. enterica serovar Typhimurium U288
KEGG pathway setu00350
Organism: Salmonella enterica subsp. enterica serovar Typhimurium U288 (Prokaryotes > Bacteria > Enterobacteria > Salmonella)
The steps and any description are KEGG's general ones. This genome's genes are matched to them by orthology.
Only part of this genome's gene assignments is listed here.
Class: Metabolism > Amino acid metabolism

Homoprotocatechuate degradation, homoprotocatechuate => 2-oxohept-3-enedioate (module M00533, complete in this genome)
(1) 3,4-Dihydroxyphenylacetate <=> 2-Hydroxy-5-carboxymethylmuconate semialdehyde. 3,4-Dihydroxyphenylacetate + Oxygen <=> 2-Hydroxy-5-carboxymethylmuconate semialdehyde (R03303, EC 1.13.11.15). Catalysed by 3,4-dihydroxyphenylacetate 2,3-dioxygenase: STU288_01845.
(2) 2-Hydroxy-5-carboxymethylmuconate semialdehyde <=> 5-Carboxymethyl-2-hydroxymuconate. 2-Hydroxy-5-carboxymethylmuconate semialdehyde + NAD+ + H2O <=> 5-Carboxymethyl-2-hydroxymuconate + NADH + H+ (R04418, EC 1.2.1.60). Catalysed by 5-carboxymethyl-2-hydroxymuconic-semialdehyde dehydrogenase: STU288_01840.
(3) 5-Carboxymethyl-2-hydroxymuconate <=> 5-Carboxy-2-oxohept-3-enedioate (R04379, EC 5.3.3.10). Catalysed by 5-carboxymethyl-2-hydroxymuconate isomerase: STU288_01850.
(4) 5-Carboxy-2-oxohept-3-enedioate => 2-Hydroxyhepta-2,4-dienedioate. 5-Carboxy-2-oxohept-3-enedioate <=> 2-Hydroxyhepta-2,4-dienedioate + CO2 (R04380, EC 4.1.1.68). Catalysed by 5-oxopent-3-ene-1,2,5-tricarboxylate decarboxylase / 2-hydroxyhepta-2,4-diene-1,7-dioate isomerase: STU288_01835.
(5) 2-Hydroxyhepta-2,4-dienedioate <=> 2-Oxohept-3-enedioate. 2-Oxohept-3-enedioate <=> 2-Hydroxyhepta-2,4-dienedioate (R04134, EC 5.3.3.-). Catalysed by 5-oxopent-3-ene-1,2,5-tricarboxylate decarboxylase / 2-hydroxyhepta-2,4-diene-1,7-dioate isomerase: STU288_01835.

Further reactions
- L-Tyrosine <=> 3-(4-Hydroxyphenyl)pyruvate. L-Tyrosine + 2-Oxoglutarate <=> 3-(4-Hydroxyphenyl)pyruvate + L-Glutamate (R00734, EC 2.6.1.1, 2.6.1.57, 2.6.1.9). Catalysed by aspartate aminotransferase: STU288_09615; histidinol-phosphate aminotransferase: STU288_06750; aromatic-amino-acid transaminase: STU288_21335.
- 4-Maleylacetoacetate <=> 4-Fumarylacetoacetate (R03181, EC 5.2.1.2). Catalysed by maleylacetoacetate isomerase: STU288_07265.
- 3,4-Dihydroxyphenylacetaldehyde => 3,4-Dihydroxyphenylacetate. 3,4-Dihydroxyphenylacetaldehyde + NAD+ + H2O <=> 3,4-Dihydroxyphenylacetate + NADH + H+ (R03300, EC 1.2.1.39). Catalysed by phenylacetaldehyde dehydrogenase: STU288_15840.
- 4-Hydroxyphenylacetaldehyde <=> 4-Hydroxyphenylacetate. 4-Hydroxyphenylacetaldehyde + NAD+ + H2O <=> 4-Hydroxyphenylacetate + NADH + H+ (R02695, EC 1.2.1.39). Catalysed by phenylacetaldehyde dehydrogenase: STU288_15840.
- 2,5-Dihydroxybenzoate => Maleylpyruvate. 2,5-Dihydroxybenzoate + Oxygen <=> Maleylpyruvate (R02656, EC 1.13.11.4). Catalysed by gentisate 1,2-dioxygenase: STU288_07275.
- 3-Fumarylpyruvate => Pyruvate + Fumarate. 3-Fumarylpyruvate + H2O <=> Fumarate + Pyruvate (R01085, EC 3.7.1.20). Catalysed by fumarylpyruvate hydrolase: STU288_07270.
- 4-Hydroxyphenylacetate => 3,4-Dihydroxyphenylacetate. 4-Hydroxyphenylacetate + Oxygen + NADH + H+ <=> 3,4-Dihydroxyphenylacetate + NAD+ + H2O (R02698, EC 1.14.14.9). Catalysed by 4-hydroxyphenylacetate 3-monooxygenase: STU288_01825; flavin reductase (NADH): hpaC (STU288_01820).
- 2,4-Dihydroxyhept-2-enedioate => Succinate semialdehyde. Succinate semialdehyde + Pyruvate <=> 2,4-Dihydroxyhept-2-enedioate (R01647, EC 4.1.2.52). Catalysed by 4-hydroxy-2-oxoheptanedioate aldolase: STU288_01860.
- Succinate semialdehyde => Succinate. Succinate semialdehyde + NAD+ + H2O <=> Succinate + NADH + H+ (R00713, EC 1.2.1.16). Catalysed by succinate-semialdehyde dehydrogenase / glutarate-semialdehyde dehydrogenase: gabD (STU288_14125), STU288_22670.
- Succinate semialdehyde => Succinate. Succinate semialdehyde + NADP+ + H2O <=> Succinate + NADPH + H+ (R00714, EC 1.2.1.16, 1.2.1.79). Catalysed by succinate-semialdehyde dehydrogenase / glutarate-semialdehyde dehydrogenase: gabD, STU288_22670.
- 3-Hydroxyphenylacetate => 3,4-Dihydroxyphenylacetate. 3-Hydroxyphenylacetate + Oxygen + NADH + H+ <=> 3,4-Dihydroxyphenylacetate + NAD+ + H2O (R03299, EC 1.14.14.9). Catalysed by 4-hydroxyphenylacetate 3-monooxygenase: STU288_01825; flavin reductase (NADH): hpaC.
- 3,4-Dihydroxyphenylethyleneglycol <=> 3,4-Dihydroxymandelaldehyde. 3,4-Dihydroxyphenylethyleneglycol + NAD+ <=> 3,4-Dihydroxymandelaldehyde + NADH + H+ (R04880, EC 1.1.1.1). Catalysed by alcohol dehydrogenase: STU288_20365; S-(hydroxymethyl)glutathione dehydrogenase / alcohol dehydrogenase: STU288_04480; acetaldehyde dehydrogenase / alcohol dehydrogenase: STU288_05120; alcohol dehydrogenase, propanol-preferring: STU288_04180.

Modules complete in this genome
- Homoprotocatechuate degradation, homoprotocatechuate => 2-oxohept-3-enedioate (M00533)
